Pathway: Pyruvate metabolism - Alteromonas sp. D210916BOD_24
KEGG pathway altd00620
Organism: Alteromonas sp. D210916BOD_24 (Prokaryotes > Bacteria > other Gammaproteobacteria > Alteromonas)
Genes are placed on KEGG's reference pathway by orthology. The organism may not use every step.
Only part of this genome's gene assignments is listed here.
Class: Metabolism > Carbohydrate metabolism

[Pyruvate oxidation, pyruvate => acetyl-CoA (module M00307, complete in this genome)]
Step 1: Pyruvate + Thiamin diphosphate => 2-(alpha-Hydroxyethyl)thiamine diphosphate. Pyruvate + Thiamin diphosphate <=> 2-(alpha-Hydroxyethyl)thiamine diphosphate + CO2 (R00014, EC 1.2.4.1). Catalysed by pyruvate dehydrogenase E1 component: aceE (D210916_06630).
Step 2: 2-(alpha-Hydroxyethyl)thiamine diphosphate + Enzyme N6-(lipoyl)lysine <=> [Dihydrolipoyllysine-residue acetyltransferase] S-acetyldihydrolipoyllysine + Thiamin diphosphate (R03270, EC 1.2.4.1). Catalysed by pyruvate dehydrogenase E1 component: aceE.
Step 3: [Dihydrolipoyllysine-residue acetyltransferase] S-acetyldihydrolipoyllysine <=> Acetyl-CoA + Enzyme N6-(dihydrolipoyl)lysine. Acetyl-CoA + Enzyme N6-(dihydrolipoyl)lysine <=> CoA + [Dihydrolipoyllysine-residue acetyltransferase] S-acetyldihydrolipoyllysine (R02569, EC 2.3.1.12). Catalysed by pyruvate dehydrogenase E2 component (dihydrolipoyllysine-residue acetyltransferase): aceF (D210916_06640).
- Alternative to steps 1-3: Pyruvate => Acetyl-CoA. Pyruvate + CoA + NAD+ <=> Acetyl-CoA + CO2 + NADH + H+ (R00209, EC 1.2.1.104). Catalysed by pyruvate dehydrogenase E1 component: aceE; dihydrolipoyl dehydrogenase: lpdA (D210916_06650); pyruvate dehydrogenase E2 component (dihydrolipoyllysine-residue acetyltransferase): aceF.
Step 4: Enzyme N6-(dihydrolipoyl)lysine <=> Enzyme N6-(lipoyl)lysine. Enzyme N6-(dihydrolipoyl)lysine + NAD+ <=> Enzyme N6-(lipoyl)lysine + NADH + H+ (R07618, EC 1.8.1.4). Catalysed by dihydrolipoyl dehydrogenase: lpdA.

[Phosphate acetyltransferase-acetate kinase pathway, acetyl-CoA => acetate (module M00579, complete in this genome)]
Step 1: Acetyl-CoA <=> Acetyl phosphate. Acetyl-CoA + Orthophosphate <=> CoA + Acetyl phosphate (R00230, EC 2.3.1.8). Catalysed by phosphate acetyltransferase: pta (D210916_19380).
Step 2: Acetyl phosphate <=> Acetate. ATP + Acetate <=> ADP + Acetyl phosphate (R00315, EC 2.7.2.1). Catalysed by acetate kinase: ackA (D210916_19390).

[CAM (Crassulacean acid metabolism), dark (module M00168, complete in this genome)]
Step 1: Phosphoenolpyruvate + CO2 => Oxaloacetate. Orthophosphate + Oxaloacetate <=> H2O + Phosphoenolpyruvate + CO2 (R00345, EC 4.1.1.31). Catalysed by phosphoenolpyruvate carboxylase: ppc (D210916_26870).
Step 2: Oxaloacetate <=> (S)-Malate. (S)-Malate + NAD+ <=> Oxaloacetate + NADH + H+ (R00342, EC 1.1.1.37). Catalysed by malate dehydrogenase: mdh (D210916_26890).

[Further reactions]
- Pyruvate <=> Phosphoenolpyruvate. ATP + Pyruvate + H2O <=> AMP + Phosphoenolpyruvate + Orthophosphate (R00199, EC 2.7.9.2). Catalysed by pyruvate, water dikinase: ppsA (D210916_13140).
- Phosphoenolpyruvate => Pyruvate. ATP + Pyruvate <=> ADP + Phosphoenolpyruvate (R00200, EC 2.7.1.40). Catalysed by pyruvate kinase: pyk (D210916_11590).
- Acetate <=> Acetyl adenylate. ATP + Acetate <=> Diphosphate + Acetyl adenylate (R00316, EC 6.2.1.1). Catalysed by acetyl-CoA synthetase: acs (D210916_27120).
- Acetyl adenylate <=> Acetyl-CoA. Acetyl adenylate + CoA <=> AMP + Acetyl-CoA (R00236, EC 6.2.1.1). Catalysed by acetyl-CoA synthetase: acs.
- Acetyl-CoA => Acetoacetyl-CoA. 2 Acetyl-CoA <=> CoA + Acetoacetyl-CoA (R00238, EC 2.3.1.9). Catalysed by acetyl-CoA C-acetyltransferase: D210916_17870.
- Acetyl-CoA => Malonyl-CoA. ATP + Acetyl-CoA + HCO3- <=> ADP + Orthophosphate + Malonyl-CoA (R00742, EC 6.4.1.2). Catalysed by acetyl-CoA carboxylase, biotin carboxylase subunit: accC (D210916_30990); acetyl-CoA carboxylase carboxyl transferase subunit beta: accD (D210916_10480); acetyl-CoA carboxylase biotin carboxyl carrier protein: accB (D210916_30980).
- Acetyl-CoA => alpha-Isopropylmalate. alpha-Isopropylmalate + CoA <=> Acetyl-CoA + 3-Methyl-2-oxobutanoic acid + H2O (R01213, EC 2.3.3.13). Catalysed by 2-isopropylmalate synthase: leuA (D210916_05750).
- Pyruvate <=> (R)-Lactate. (R)-Lactate + Quinone <=> Pyruvate + Hydroquinone (R11591, EC 1.1.5.12). Catalysed by D-lactate dehydrogenase (quinone): dld_1 (D210916_09560), dld_2 (D210916_25680).
- (R)-Lactate <=> Pyruvate. (R)-Lactate + NAD+ <=> Pyruvate + NADH + H+ (R00704, EC 1.1.1.28). Catalysed by D-lactate dehydrogenase (quinone): dld_1, dld_2.
- Oxaloacetate <=> Phosphoenolpyruvate. ATP + Oxaloacetate <=> ADP + Phosphoenolpyruvate + CO2 (R00341, EC 4.1.1.49). Catalysed by phosphoenolpyruvate carboxykinase (ATP): D210916_31290.
- Phosphoenolpyruvate => Pyruvate. Nucleoside triphosphate + Pyruvate <=> NDP + Phosphoenolpyruvate (R02320, EC 2.7.1.40). Catalysed by pyruvate kinase: pyk.
- Oxaloacetate => Pyruvate. Oxaloacetate + 2 Sodium cation <=> Pyruvate + CO2 + 2 Sodium cation (R12212, EC 7.2.4.2). Catalysed by oxaloacetate decarboxylase (Na+ extruding) subunit alpha: oadA (D210916_22330).
- (R)-S-Lactoylglutathione <=> Methylglyoxal. (R)-S-Lactoylglutathione <=> Glutathione + Methylglyoxal (R02530, EC 4.4.1.5). Catalysed by lactoylglutathione lyase: gloA (D210916_21430).

[Modules complete in this genome]
- Phosphate acetyltransferase-acetate kinase pathway, acetyl-CoA => acetate (M00579)
- CAM (Crassulacean acid metabolism), dark (M00168)
- Pyruvate oxidation, pyruvate => acetyl-CoA (M00307)
